One subsystem of Path2Models BMID000000142145, a genome-scale metabolic model of Chlamydia trachomatis L2/434/Bu(i): 6 reactions and 1 gene.
The model assigns no subsystems; reactions are grouped by the KEGG pathway of their KEGG reaction, so a group may be only a fragment of its pathway. Arrows are two-way because the pipeline did not curate directions.

- H(+) + 2-methoxy-6-(all-trans-octaprenyl)phenol + S-adenosyl-L-homocysteine <-> S-adenosyl-L-methionine + 3-(all-trans-octaprenyl)benzene-1,2-diol in the intracellular. S-adenosyl-L-methionine:3-(all-trans-octaprenyl)benzene-1,2-diol 2-O-methyltransferase (EC 2.1.1.222, 2.1.1.64), no gene assigned.
- 3-(all-trans-octaprenyl)benzene-1,2-diol + H2O + NADP(+) <-> H(+) + 2-octaprenylphenol + dioxygen + NADPH in the intracellular. R04987 (EC 1.14.13.-), no gene assigned.
- H(+) + 4-hydroxy-3-octaprenylbenzoate <-> CO(2) + 2-octaprenylphenol in the intracellular. 3-octaprenyl-4-hydroxybenzoate carboxy-lyase (EC 4.1.1.-), encoded by MetaCyc_GJU4_231_MONOMER.
- all-trans-Hexaprenyl diphosphate + 4-hydroxybenzoate <-> diphosphate(3-) + 3-hexaprenyl-4-hydroxybenzoate in the intracellular. R05616 (EC 2.5.1.-, 2.5.1.39), no gene assigned.
- H(+) + diphosphate(3-) + nonaprenyl-4-hydroxybenzoate <-> 4-hydroxybenzoate + Solanesyl diphosphate in the intracellular. solanesyl-diphosphate:4-hydroxybenzoate nonaprenyltransferase (EC 2.5.1.39), no gene assigned.
- 4-hydroxybenzoate + all-trans-Octaprenyl diphosphate <-> diphosphate(3-) + 4-hydroxy-3-octaprenylbenzoate in the intracellular. all-trans-octaprenyl-diphosphate:4-hydroxybenzoate 3-octaprenyltransferase (EC 2.5.1.-, 2.5.1.39), no gene assigned.

Subsystem: Ubiquinone and other terpenoid-quinone biosynthesis